Metabolic pathways - Marinobacter sp. Arc7-DN-1 (part 1 of 8)
KEGG pathway mara01100
Organism: Marinobacter sp. Arc7-DN-1 (Prokaryotes > Bacteria > other Gammaproteobacteria > Marinobacter)
Projected from a reference pathway through KEGG orthologs, so not all of it need apply to this organism.
Class: Pathway map

## Fatty acid biosynthesis, elongation (module M00083, complete in this genome)
1) Acetyl-[acyl-carrier protein] + Malonyl-[acyl-carrier protein] <=> Acetoacetyl-[acp]. Acetyl-[acyl-carrier protein] + Malonyl-[acyl-carrier protein] <=> Acetoacetyl-[acp] + CO2 + Acyl-carrier protein (R04355, EC 2.3.1.179, 2.3.1.41). Catalysed by 3-oxoacyl-[acyl-carrier-protein] synthase I: D0851_08905, D0851_17225; 3-oxoacyl-[acyl-carrier-protein] synthase II: fabF (D0851_04285).
2) Acetoacetyl-[acp] <=> (3R)-3-Hydroxybutanoyl-[acyl-carrier protein]. (3R)-3-Hydroxybutanoyl-[acyl-carrier protein] + NADP+ <=> Acetoacetyl-[acp] + NADPH + H+ (R04533, EC 1.1.1.100). Catalysed by 3-oxoacyl-[acyl-carrier protein] reductase: fabG (D0851_04295), D0851_05030, D0851_05125.
3) (3R)-3-Hydroxybutanoyl-[acyl-carrier protein] <=> But-2-enoyl-[acyl-carrier protein]. (3R)-3-Hydroxybutanoyl-[acyl-carrier protein] <=> But-2-enoyl-[acyl-carrier protein] + H2O (R04428, EC 4.2.1.59). Catalysed by 3-hydroxyacyl-[acyl-carrier protein] dehydratase / trans-2-decenoyl-[acyl-carrier protein] isomerase: D0851_08900; 3-hydroxyacyl-[acyl-carrier-protein] dehydratase: fabZ (D0851_19300).
4) But-2-enoyl-[acyl-carrier protein] <=> Butyryl-[acp]. Butyryl-[acp] + NAD+ <=> But-2-enoyl-[acyl-carrier protein] + NADH + H+ (R04429, EC 1.3.1.9). Catalysed by enoyl-[acyl-carrier protein] reductase I: D0851_02560. Alternatively: Butyryl-[acp] + NADP+ <=> But-2-enoyl-[acyl-carrier protein] + NADPH + H+ (R04430, EC 1.3.1.10). Catalysed by enoyl-[acyl-carrier protein] reductase I: D0851_02560.
5) Butyryl-[acp] + Malonyl-[acyl-carrier protein] <=> 3-Oxohexanoyl-[acp]. Butyryl-[acp] + Malonyl-[acyl-carrier protein] <=> 3-Oxohexanoyl-[acp] + CO2 + Acyl-carrier protein (R04952, EC 2.3.1.179, 2.3.1.41). Catalysed by 3-oxoacyl-[acyl-carrier-protein] synthase I: D0851_08905, D0851_17225; 3-oxoacyl-[acyl-carrier-protein] synthase II: fabF.
6) 3-Oxohexanoyl-[acp] <=> (3R)-3-Hydroxyhexanoyl-[acyl-carrier protein]. (3R)-3-Hydroxyhexanoyl-[acyl-carrier protein] + NADP+ <=> 3-Oxohexanoyl-[acp] + NADPH + H+ (R04953, EC 1.1.1.100). Catalysed by 3-oxoacyl-[acyl-carrier protein] reductase: fabG, D0851_05030, D0851_05125.
7) (3R)-3-Hydroxyhexanoyl-[acyl-carrier protein] <=> trans-Hex-2-enoyl-[acp]. (3R)-3-Hydroxyhexanoyl-[acyl-carrier protein] <=> trans-Hex-2-enoyl-[acp] + H2O (R04954, EC 4.2.1.59). Catalysed by 3-hydroxyacyl-[acyl-carrier protein] dehydratase / trans-2-decenoyl-[acyl-carrier protein] isomerase: D0851_08900; 3-hydroxyacyl-[acyl-carrier-protein] dehydratase: fabZ.
8) trans-Hex-2-enoyl-[acp] <=> Hexanoyl-[acp]. Hexanoyl-[acp] + NAD+ <=> trans-Hex-2-enoyl-[acp] + NADH + H+ (R04955, EC 1.3.1.9). Catalysed by enoyl-[acyl-carrier protein] reductase I: D0851_02560. Alternatively: Hexanoyl-[acp] + NADP+ <=> trans-Hex-2-enoyl-[acp] + NADPH + H+ (R04956, EC 1.3.1.10). Catalysed by enoyl-[acyl-carrier protein] reductase I: D0851_02560.
9) Hexanoyl-[acp] + Malonyl-[acyl-carrier protein] <=> 3-Oxooctanoyl-[acp]. Hexanoyl-[acp] + Malonyl-[acyl-carrier protein] <=> 3-Oxooctanoyl-[acp] + CO2 + Acyl-carrier protein (R04957, EC 2.3.1.179, 2.3.1.41). Catalysed by 3-oxoacyl-[acyl-carrier-protein] synthase I: D0851_08905, D0851_17225; 3-oxoacyl-[acyl-carrier-protein] synthase II: fabF.
10) 3-Oxooctanoyl-[acp] <=> (3R)-3-Hydroxyoctanoyl-[acyl-carrier protein]. (3R)-3-Hydroxyoctanoyl-[acyl-carrier protein] + NADP+ <=> 3-Oxooctanoyl-[acp] + NADPH + H+ (R04536, EC 1.1.1.100). Catalysed by 3-oxoacyl-[acyl-carrier protein] reductase: fabG, D0851_05030, D0851_05125.
11) (3R)-3-Hydroxyoctanoyl-[acyl-carrier protein] <=> trans-Oct-2-enoyl-[acp]. (3R)-3-Hydroxyoctanoyl-[acyl-carrier protein] <=> trans-Oct-2-enoyl-[acp] + H2O (R04537, EC 4.2.1.59). Catalysed by 3-hydroxyacyl-[acyl-carrier protein] dehydratase / trans-2-decenoyl-[acyl-carrier protein] isomerase: D0851_08900; 3-hydroxyacyl-[acyl-carrier-protein] dehydratase: fabZ.
12) trans-Oct-2-enoyl-[acp] <=> Octanoyl-[acp]. Octanoyl-[acp] + NAD+ <=> trans-Oct-2-enoyl-[acp] + NADH + H+ (R04958, EC 1.3.1.9). Catalysed by enoyl-[acyl-carrier protein] reductase I: D0851_02560. Alternatively: Octanoyl-[acp] + NADP+ <=> trans-Oct-2-enoyl-[acp] + NADPH + H+ (R04959, EC 1.3.1.10). Catalysed by enoyl-[acyl-carrier protein] reductase I: D0851_02560.
13) Octanoyl-[acp] + Malonyl-[acyl-carrier protein] <=> 3-Oxodecanoyl-[acp]. Octanoyl-[acp] + Malonyl-[acyl-carrier protein] <=> 3-Oxodecanoyl-[acp] + CO2 + Acyl-carrier protein (R04960, EC 2.3.1.179, 2.3.1.41). Catalysed by 3-oxoacyl-[acyl-carrier-protein] synthase I: D0851_08905, D0851_17225; 3-oxoacyl-[acyl-carrier-protein] synthase II: fabF.
14) 3-Oxodecanoyl-[acp] <=> (3R)-3-Hydroxydecanoyl-[acyl-carrier protein]. (3R)-3-Hydroxydecanoyl-[acyl-carrier protein] + NADP+ <=> 3-Oxodecanoyl-[acp] + NADPH (R04534, EC 1.1.1.100). Catalysed by 3-oxoacyl-[acyl-carrier protein] reductase: fabG, D0851_05030, D0851_05125.
15) (3R)-3-Hydroxydecanoyl-[acyl-carrier protein] <=> trans-Dec-2-enoyl-[acp]. (3R)-3-Hydroxydecanoyl-[acyl-carrier protein] <=> trans-Dec-2-enoyl-[acp] + H2O (R04535, EC 4.2.1.59). Catalysed by 3-hydroxyacyl-[acyl-carrier protein] dehydratase / trans-2-decenoyl-[acyl-carrier protein] isomerase: D0851_08900; 3-hydroxyacyl-[acyl-carrier-protein] dehydratase: fabZ.
16) trans-Dec-2-enoyl-[acp] <=> Decanoyl-[acp]. Decanoyl-[acp] + NAD+ <=> trans-Dec-2-enoyl-[acp] + NADH + H+ (R04961, EC 1.3.1.9). Catalysed by enoyl-[acyl-carrier protein] reductase I: D0851_02560. Alternatively: Decanoyl-[acp] + NADP+ <=> trans-Dec-2-enoyl-[acp] + NADPH + H+ (R04962, EC 1.3.1.10). Catalysed by enoyl-[acyl-carrier protein] reductase I: D0851_02560.
17) Decanoyl-[acp] + Malonyl-[acyl-carrier protein] <=> 3-Oxododecanoyl-[acp]. Decanoyl-[acp] + Malonyl-[acyl-carrier protein] <=> 3-Oxododecanoyl-[acp] + CO2 + Acyl-carrier protein (R04963, EC 2.3.1.179, 2.3.1.41). Catalysed by 3-oxoacyl-[acyl-carrier-protein] synthase I: D0851_08905, D0851_17225; 3-oxoacyl-[acyl-carrier-protein] synthase II: fabF.
18) 3-Oxododecanoyl-[acp] <=> (3R)-3-Hydroxydodecanoyl-[acyl-carrier protein]. (3R)-3-Hydroxydodecanoyl-[acyl-carrier protein] + NADP+ <=> 3-Oxododecanoyl-[acp] + NADPH + H+ (R04964, EC 1.1.1.100). Catalysed by 3-oxoacyl-[acyl-carrier protein] reductase: fabG, D0851_05030, D0851_05125.
19) (3R)-3-Hydroxydodecanoyl-[acyl-carrier protein] <=> trans-Dodec-2-enoyl-[acp]. (3R)-3-Hydroxydodecanoyl-[acyl-carrier protein] <=> trans-Dodec-2-enoyl-[acp] + H2O (R04965, EC 4.2.1.59). Catalysed by 3-hydroxyacyl-[acyl-carrier protein] dehydratase / trans-2-decenoyl-[acyl-carrier protein] isomerase: D0851_08900; 3-hydroxyacyl-[acyl-carrier-protein] dehydratase: fabZ.
20) trans-Dodec-2-enoyl-[acp] <=> Dodecanoyl-[acyl-carrier protein]. Dodecanoyl-[acyl-carrier protein] + NAD+ <=> trans-Dodec-2-enoyl-[acp] + NADH + H+ (R04724, EC 1.3.1.9). Catalysed by enoyl-[acyl-carrier protein] reductase I: D0851_02560. Alternatively: Dodecanoyl-[acyl-carrier protein] + NADP+ <=> trans-Dodec-2-enoyl-[acp] + NADPH + H+ (R04725, EC 1.3.1.10). Catalysed by enoyl-[acyl-carrier protein] reductase I: D0851_02560.
21) Dodecanoyl-[acyl-carrier protein] + Malonyl-[acyl-carrier protein] <=> 3-Oxotetradecanoyl-[acp]. Dodecanoyl-[acyl-carrier protein] + Malonyl-[acyl-carrier protein] <=> 3-Oxotetradecanoyl-[acp] + CO2 + Acyl-carrier protein (R04726, EC 2.3.1.179, 2.3.1.41). Catalysed by 3-oxoacyl-[acyl-carrier-protein] synthase I: D0851_08905, D0851_17225; 3-oxoacyl-[acyl-carrier-protein] synthase II: fabF.
22) 3-Oxotetradecanoyl-[acp] <=> (3R)-3-Hydroxytetradecanoyl-[acyl-carrier protein]. (3R)-3-Hydroxytetradecanoyl-[acyl-carrier protein] + NADP+ <=> 3-Oxotetradecanoyl-[acp] + NADPH + H+ (R04566, EC 1.1.1.100). Catalysed by 3-oxoacyl-[acyl-carrier protein] reductase: fabG, D0851_05030, D0851_05125.
23) (3R)-3-Hydroxytetradecanoyl-[acyl-carrier protein] <=> trans-Tetradec-2-enoyl-[acp]. (3R)-3-Hydroxytetradecanoyl-[acyl-carrier protein] <=> trans-Tetradec-2-enoyl-[acp] + H2O (R04568, EC 4.2.1.59). Catalysed by 3-hydroxyacyl-[acyl-carrier protein] dehydratase / trans-2-decenoyl-[acyl-carrier protein] isomerase: D0851_08900; 3-hydroxyacyl-[acyl-carrier-protein] dehydratase: fabZ.
24) trans-Tetradec-2-enoyl-[acp] <=> Tetradecanoyl-[acp]. Tetradecanoyl-[acp] + NAD+ <=> trans-Tetradec-2-enoyl-[acp] + NADH + H+ (R04966, EC 1.3.1.9). Catalysed by enoyl-[acyl-carrier protein] reductase I: D0851_02560. Alternatively: Tetradecanoyl-[acp] + NADP+ <=> trans-Tetradec-2-enoyl-[acp] + NADPH + H+ (R04967, EC 1.3.1.10). Catalysed by enoyl-[acyl-carrier protein] reductase I: D0851_02560.
25) Tetradecanoyl-[acp] + Malonyl-[acyl-carrier protein] <=> 3-Oxohexadecanoyl-[acp]. Tetradecanoyl-[acp] + Malonyl-[acyl-carrier protein] <=> 3-Oxohexadecanoyl-[acp] + CO2 + Acyl-carrier protein (R04968, EC 2.3.1.179, 2.3.1.41). Catalysed by 3-oxoacyl-[acyl-carrier-protein] synthase I: D0851_08905, D0851_17225; 3-oxoacyl-[acyl-carrier-protein] synthase II: fabF.
26) 3-Oxohexadecanoyl-[acp] <=> (3R)-3-Hydroxypalmitoyl-[acyl-carrier protein]. (3R)-3-Hydroxypalmitoyl-[acyl-carrier protein] + NADP+ <=> 3-Oxohexadecanoyl-[acp] + NADPH + H+ (R04543, EC 1.1.1.100). Catalysed by 3-oxoacyl-[acyl-carrier protein] reductase: fabG, D0851_05030, D0851_05125.
27) (3R)-3-Hydroxypalmitoyl-[acyl-carrier protein] <=> trans-Hexadec-2-enoyl-[acp]. (3R)-3-Hydroxypalmitoyl-[acyl-carrier protein] <=> trans-Hexadec-2-enoyl-[acp] + H2O (R04544, EC 4.2.1.59). Catalysed by 3-hydroxyacyl-[acyl-carrier protein] dehydratase / trans-2-decenoyl-[acyl-carrier protein] isomerase: D0851_08900; 3-hydroxyacyl-[acyl-carrier-protein] dehydratase: fabZ.
28) trans-Hexadec-2-enoyl-[acp] <=> Hexadecanoyl-[acp]. Hexadecanoyl-[acp] + NAD+ <=> trans-Hexadec-2-enoyl-[acp] + NADH + H+ (R04969, EC 1.3.1.9). Catalysed by enoyl-[acyl-carrier protein] reductase I: D0851_02560. Alternatively: Hexadecanoyl-[acp] + NADP+ <=> trans-Hexadec-2-enoyl-[acp] + NADPH + H+ (R04970, EC 1.3.1.10). Catalysed by enoyl-[acyl-carrier protein] reductase I: D0851_02560.

## beta-Oxidation (module M00087, complete in this genome)
1) Palmitoyl-CoA <=> trans-Hexadec-2-enoyl-CoA. Palmitoyl-CoA + FAD <=> trans-Hexadec-2-enoyl-CoA + FADH2 (R01279, EC 1.3.8.7, 1.3.8.8, 1.3.99.-). Catalysed by acyl-CoA dehydrogenase: D0851_01270, D0851_10090, D0851_17865; long-chain-acyl-CoA dehydrogenase: D0851_17150, D0851_18505; acyl-CoA dehydrogenase: D0851_10870, D0851_13045.
2) trans-Hexadec-2-enoyl-CoA <=> (S)-3-Hydroxyhexadecanoyl-CoA. (S)-3-Hydroxyhexadecanoyl-CoA <=> trans-Hexadec-2-enoyl-CoA + H2O (R04738, EC 4.2.1.17). Catalysed by 3-hydroxyacyl-CoA dehydrogenase / enoyl-CoA hydratase / 3-hydroxybutyryl-CoA epimerase: D0851_19560; 3-hydroxyacyl-CoA dehydrogenase / enoyl-CoA hydratase / 3-hydroxybutyryl-CoA epimerase / enoyl-CoA isomerase: fadB (D0851_00905).
3) (S)-3-Hydroxyhexadecanoyl-CoA <=> 3-Oxopalmitoyl-CoA. (S)-3-Hydroxyhexadecanoyl-CoA + NAD+ <=> 3-Oxopalmitoyl-CoA + NADH + H+ (R04737, EC 1.1.1.35). Catalysed by 3-hydroxyacyl-CoA dehydrogenase / enoyl-CoA hydratase / 3-hydroxybutyryl-CoA epimerase: D0851_19560; 3-hydroxyacyl-CoA dehydrogenase / enoyl-CoA hydratase / 3-hydroxybutyryl-CoA epimerase / enoyl-CoA isomerase: fadB; 3-hydroxyacyl-CoA dehydrogenase: D0851_13710.
4) 3-Oxopalmitoyl-CoA <=> Tetradecanoyl-CoA + Acetyl-CoA. Tetradecanoyl-CoA + Acetyl-CoA <=> CoA + 3-Oxopalmitoyl-CoA (R03991, EC 2.3.1.16). Catalysed by acetyl-CoA acyltransferase: fadA (D0851_00910).
5) Tetradecanoyl-CoA <=> trans-Tetradec-2-enoyl-CoA. Tetradecanoyl-CoA + FAD <=> trans-Tetradec-2-enoyl-CoA + FADH2 (R03990, EC 1.3.8.7, 1.3.8.8, 1.3.99.-). Catalysed by acyl-CoA dehydrogenase: D0851_01270, D0851_10090, D0851_17865; long-chain-acyl-CoA dehydrogenase: D0851_17150, D0851_18505; acyl-CoA dehydrogenase: D0851_10870, D0851_13045.
6) trans-Tetradec-2-enoyl-CoA <=> (S)-3-Hydroxytetradecanoyl-CoA. (S)-3-Hydroxytetradecanoyl-CoA <=> trans-Tetradec-2-enoyl-CoA + H2O (R04740, EC 4.2.1.17). Catalysed by 3-hydroxyacyl-CoA dehydrogenase / enoyl-CoA hydratase / 3-hydroxybutyryl-CoA epimerase: D0851_19560; 3-hydroxyacyl-CoA dehydrogenase / enoyl-CoA hydratase / 3-hydroxybutyryl-CoA epimerase / enoyl-CoA isomerase: fadB.
7) (S)-3-Hydroxytetradecanoyl-CoA <=> 3-Oxotetradecanoyl-CoA. (S)-3-Hydroxytetradecanoyl-CoA + NAD+ <=> 3-Oxotetradecanoyl-CoA + NADH (R04739, EC 1.1.1.35). Catalysed by 3-hydroxyacyl-CoA dehydrogenase / enoyl-CoA hydratase / 3-hydroxybutyryl-CoA epimerase: D0851_19560; 3-hydroxyacyl-CoA dehydrogenase / enoyl-CoA hydratase / 3-hydroxybutyryl-CoA epimerase / enoyl-CoA isomerase: fadB; 3-hydroxyacyl-CoA dehydrogenase: D0851_13710.
8) 3-Oxotetradecanoyl-CoA <=> Lauroyl-CoA + Acetyl-CoA. Lauroyl-CoA + Acetyl-CoA <=> CoA + 3-Oxotetradecanoyl-CoA (R03858, EC 2.3.1.16). Catalysed by acetyl-CoA acyltransferase: fadA.
9) Lauroyl-CoA <=> 2-trans-Dodecenoyl-CoA. Lauroyl-CoA + FAD <=> 2-trans-Dodecenoyl-CoA + FADH2 (R03857, EC 1.3.8.7, 1.3.8.8, 1.3.99.-). Catalysed by acyl-CoA dehydrogenase: D0851_01270, D0851_10090, D0851_17865; long-chain-acyl-CoA dehydrogenase: D0851_17150, D0851_18505; acyl-CoA dehydrogenase: D0851_10870, D0851_13045.
10) 2-trans-Dodecenoyl-CoA <=> (S)-3-Hydroxydodecanoyl-CoA. (S)-3-Hydroxydodecanoyl-CoA <=> 2-trans-Dodecenoyl-CoA + H2O (R04170, EC 4.2.1.17). Catalysed by 3-hydroxyacyl-CoA dehydrogenase / enoyl-CoA hydratase / 3-hydroxybutyryl-CoA epimerase: D0851_19560; 3-hydroxyacyl-CoA dehydrogenase / enoyl-CoA hydratase / 3-hydroxybutyryl-CoA epimerase / enoyl-CoA isomerase: fadB.
11) (S)-3-Hydroxydodecanoyl-CoA <=> 3-Oxododecanoyl-CoA. (S)-3-Hydroxydodecanoyl-CoA + NAD+ <=> 3-Oxododecanoyl-CoA + NADH + H+ (R04741, EC 1.1.1.35). Catalysed by 3-hydroxyacyl-CoA dehydrogenase / enoyl-CoA hydratase / 3-hydroxybutyryl-CoA epimerase: D0851_19560; 3-hydroxyacyl-CoA dehydrogenase / enoyl-CoA hydratase / 3-hydroxybutyryl-CoA epimerase / enoyl-CoA isomerase: fadB; 3-hydroxyacyl-CoA dehydrogenase: D0851_13710.
12) 3-Oxododecanoyl-CoA <=> Decanoyl-CoA + Acetyl-CoA. Decanoyl-CoA + Acetyl-CoA <=> CoA + 3-Oxododecanoyl-CoA (R04742, EC 2.3.1.16). Catalysed by acetyl-CoA acyltransferase: fadA.
13) Decanoyl-CoA <=> trans-Dec-2-enoyl-CoA. Decanoyl-CoA + FAD <=> trans-Dec-2-enoyl-CoA + FADH2 (R04754, EC 1.3.8.7, 1.3.8.8, 1.3.99.-). Catalysed by acyl-CoA dehydrogenase: D0851_01270, D0851_10090, D0851_17865; long-chain-acyl-CoA dehydrogenase: D0851_17150, D0851_18505; acyl-CoA dehydrogenase: D0851_10870, D0851_13045.
14) trans-Dec-2-enoyl-CoA <=> (S)-Hydroxydecanoyl-CoA. (S)-Hydroxydecanoyl-CoA <=> trans-Dec-2-enoyl-CoA + H2O (R04744, EC 4.2.1.17). Catalysed by 3-hydroxyacyl-CoA dehydrogenase / enoyl-CoA hydratase / 3-hydroxybutyryl-CoA epimerase: D0851_19560; 3-hydroxyacyl-CoA dehydrogenase / enoyl-CoA hydratase / 3-hydroxybutyryl-CoA epimerase / enoyl-CoA isomerase: fadB.
15) (S)-Hydroxydecanoyl-CoA <=> 3-Oxodecanoyl-CoA. (S)-Hydroxydecanoyl-CoA + NAD+ <=> 3-Oxodecanoyl-CoA + NADH + H+ (R04743, EC 1.1.1.35). Catalysed by 3-hydroxyacyl-CoA dehydrogenase: D0851_13710.
16) 3-Oxodecanoyl-CoA <=> Octanoyl-CoA + Acetyl-CoA. Octanoyl-CoA + Acetyl-CoA <=> CoA + 3-Oxodecanoyl-CoA (R03778, EC 2.3.1.16). Catalysed by acetyl-CoA acyltransferase: fadA.
17) Octanoyl-CoA <=> trans-Oct-2-enoyl-CoA. Octanoyl-CoA + FAD <=> trans-Oct-2-enoyl-CoA + FADH2 (R03777, EC 1.3.8.7, 1.3.8.8, 1.3.99.-). Catalysed by acyl-CoA dehydrogenase: D0851_01270, D0851_10090, D0851_17865; long-chain-acyl-CoA dehydrogenase: D0851_17150, D0851_18505; acyl-CoA dehydrogenase: D0851_10870, D0851_13045.
18) trans-Oct-2-enoyl-CoA <=> (S)-3-Hydroxyoctanoyl-CoA. (S)-3-Hydroxyoctanoyl-CoA <=> trans-Oct-2-enoyl-CoA + H2O (R04746, EC 4.2.1.17). Catalysed by 3-hydroxyacyl-CoA dehydrogenase / enoyl-CoA hydratase / 3-hydroxybutyryl-CoA epimerase: D0851_19560; 3-hydroxyacyl-CoA dehydrogenase / enoyl-CoA hydratase / 3-hydroxybutyryl-CoA epimerase / enoyl-CoA isomerase: fadB.
19) (S)-3-Hydroxyoctanoyl-CoA <=> 3-Oxooctanoyl-CoA. (S)-3-Hydroxyoctanoyl-CoA + NAD+ <=> 3-Oxooctanoyl-CoA + NADH + H+ (R04745, EC 1.1.1.35). Catalysed by 3-hydroxyacyl-CoA dehydrogenase / enoyl-CoA hydratase / 3-hydroxybutyryl-CoA epimerase: D0851_19560; 3-hydroxyacyl-CoA dehydrogenase / enoyl-CoA hydratase / 3-hydroxybutyryl-CoA epimerase / enoyl-CoA isomerase: fadB; 3-hydroxyacyl-CoA dehydrogenase: D0851_13710.
20) 3-Oxooctanoyl-CoA <=> Hexanoyl-CoA + Acetyl-CoA. Hexanoyl-CoA + Acetyl-CoA <=> CoA + 3-Oxooctanoyl-CoA (R04747, EC 2.3.1.16). Catalysed by acetyl-CoA acyltransferase: fadA.
21) Hexanoyl-CoA <=> trans-Hex-2-enoyl-CoA. Hexanoyl-CoA + FAD <=> trans-Hex-2-enoyl-CoA + FADH2 (R04751, EC 1.3.8.7, 1.3.8.8, 1.3.99.-). Catalysed by acyl-CoA dehydrogenase: D0851_01270, D0851_10090, D0851_17865; long-chain-acyl-CoA dehydrogenase: D0851_17150, D0851_18505; acyl-CoA dehydrogenase: D0851_10870, D0851_13045.
22) trans-Hex-2-enoyl-CoA <=> (S)-Hydroxyhexanoyl-CoA. (S)-Hydroxyhexanoyl-CoA <=> trans-Hex-2-enoyl-CoA + H2O (R04749, EC 4.2.1.17). Catalysed by 3-hydroxyacyl-CoA dehydrogenase / enoyl-CoA hydratase / 3-hydroxybutyryl-CoA epimerase: D0851_19560; 3-hydroxyacyl-CoA dehydrogenase / enoyl-CoA hydratase / 3-hydroxybutyryl-CoA epimerase / enoyl-CoA isomerase: fadB.
23) (S)-Hydroxyhexanoyl-CoA <=> 3-Oxohexanoyl-CoA. (S)-Hydroxyhexanoyl-CoA + NAD+ <=> 3-Oxohexanoyl-CoA + NADH + H+ (R04748, EC 1.1.1.35). Catalysed by 3-hydroxyacyl-CoA dehydrogenase / enoyl-CoA hydratase / 3-hydroxybutyryl-CoA epimerase: D0851_19560; 3-hydroxyacyl-CoA dehydrogenase / enoyl-CoA hydratase / 3-hydroxybutyryl-CoA epimerase / enoyl-CoA isomerase: fadB; 3-hydroxyacyl-CoA dehydrogenase: D0851_13710.
24) 3-Oxohexanoyl-CoA <=> Butanoyl-CoA + Acetyl-CoA. Acetyl-CoA + Butanoyl-CoA <=> CoA + 3-Oxohexanoyl-CoA (R01177, EC 2.3.1.16, 2.3.1.9). Catalysed by acetyl-CoA C-acetyltransferase: D0851_01605, D0851_05025, D0851_05705, D0851_08980, D0851_18510, D0851_19565; acetyl-CoA acyltransferase: fadA.
25) Butanoyl-CoA <=> Crotonoyl-CoA. Butanoyl-CoA + FAD <=> FADH2 + Crotonoyl-CoA (R01175, EC 1.3.8.7, 1.3.99.-). Catalysed by acyl-CoA dehydrogenase: D0851_01270, D0851_10090, D0851_17865; acyl-CoA dehydrogenase: D0851_10870, D0851_13045.
26) Crotonoyl-CoA <=> (S)-3-Hydroxybutanoyl-CoA. (S)-3-Hydroxybutanoyl-CoA <=> Crotonoyl-CoA + H2O (R03026, EC 4.2.1.17). Catalysed by 3-hydroxyacyl-CoA dehydrogenase / enoyl-CoA hydratase / 3-hydroxybutyryl-CoA epimerase: D0851_19560; 3-hydroxyacyl-CoA dehydrogenase / enoyl-CoA hydratase / 3-hydroxybutyryl-CoA epimerase / enoyl-CoA isomerase: fadB.
27) (S)-3-Hydroxybutanoyl-CoA <=> Acetoacetyl-CoA. (S)-3-Hydroxybutanoyl-CoA + NAD+ <=> Acetoacetyl-CoA + NADH + H+ (R01975, EC 1.1.1.35). Catalysed by 3-hydroxyacyl-CoA dehydrogenase / enoyl-CoA hydratase / 3-hydroxybutyryl-CoA epimerase: D0851_19560; 3-hydroxyacyl-CoA dehydrogenase / enoyl-CoA hydratase / 3-hydroxybutyryl-CoA epimerase / enoyl-CoA isomerase: fadB; 3-hydroxyacyl-CoA dehydrogenase: D0851_13710.
28) Acetoacetyl-CoA <=> Acetyl-CoA. 2 Acetyl-CoA <=> CoA + Acetoacetyl-CoA (R00238, EC 2.3.1.16, 2.3.1.9). Catalysed by acetyl-CoA C-acetyltransferase: D0851_01605, D0851_05025, D0851_05705, D0851_08980, D0851_18510, D0851_19565; acetyl-CoA acyltransferase: fadA.

## Tetrahydrofolate biosynthesis, GTP => THF (module M00126, complete in this genome)
1) GTP <=> Formamidopyrimidine nucleoside triphosphate. GTP + H2O <=> Formamidopyrimidine nucleoside triphosphate (R00428, EC 3.5.4.16). Catalysed by GTP cyclohydrolase IA: folE (D0851_13175).
2) Formamidopyrimidine nucleoside triphosphate <=> 2,5-Diaminopyrimidine nucleoside triphosphate. Formamidopyrimidine nucleoside triphosphate + H2O <=> 2,5-Diaminopyrimidine nucleoside triphosphate + Formate (R05046, EC 3.5.4.16). Catalysed by GTP cyclohydrolase IA: folE.
3) 2,5-Diaminopyrimidine nucleoside triphosphate <=> 2,5-Diamino-6-(5'-triphosphoryl-3',4'-trihydroxy-2'-oxopentyl)-amino-4-oxopyrimidine (R05048, EC 3.5.4.16). Catalysed by GTP cyclohydrolase IA: folE.
4) 2,5-Diamino-6-(5'-triphosphoryl-3',4'-trihydroxy-2'-oxopentyl)-amino-4-oxopyrimidine <=> 7,8-Dihydroneopterin 3'-triphosphate. 7,8-Dihydroneopterin 3'-triphosphate + H2O <=> 2,5-Diamino-6-(5'-triphosphoryl-3',4'-trihydroxy-2'-oxopentyl)-amino-4-oxopyrimidine (R04639, EC 3.5.4.16). Catalysed by GTP cyclohydrolase IA: folE.
5) 7,8-Dihydroneopterin 3'-triphosphate <=> Dihydroneopterin phosphate. Reaction R04638. No gene is listed for this step.
6) Dihydroneopterin phosphate <=> 7,8-Dihydroneopterin. Reaction R04621. No gene is listed for this step.
Alternative to steps 5-6: 7,8-Dihydroneopterin 3'-triphosphate <=> 7,8-Dihydroneopterin. 7,8-Dihydroneopterin 3'-triphosphate + 3 H2O <=> 7,8-Dihydroneopterin + 3 Orthophosphate (R04620, EC 3.1.3.1). Catalysed by alkaline phosphatase: D0851_06370, D0851_06375; alkaline phosphatase D: D0851_10820.
7) 7,8-Dihydroneopterin <=> 6-(Hydroxymethyl)-7,8-dihydropterin. 7,8-Dihydroneopterin <=> Glycolaldehyde + 6-(Hydroxymethyl)-7,8-dihydropterin (R03504, EC 4.1.2.25). Catalysed by 7,8-dihydroneopterin aldolase/epimerase/oxygenase: D0851_15335.
8) 6-(Hydroxymethyl)-7,8-dihydropterin <=> 6-Hydroxymethyl-7,8-dihydropterin diphosphate. ATP + 6-(Hydroxymethyl)-7,8-dihydropterin <=> AMP + 6-Hydroxymethyl-7,8-dihydropterin diphosphate (R03503, EC 2.7.6.3). Catalysed by 2-amino-4-hydroxy-6-hydroxymethyldihydropteridine diphosphokinase: folK (D0851_15340), folK (D0851_15360).
9) From the product of step 7: 6-(Hydroxymethyl)-7,8-dihydropterin <=> Dihydropteroate. 6-(Hydroxymethyl)-7,8-dihydropterin + 4-Aminobenzoate <=> Dihydropteroate + H2O (R03066, EC 2.5.1.15). Catalysed by dihydropteroate synthase: folP (D0851_09365).
10) From the product of step 8: 6-Hydroxymethyl-7,8-dihydropterin diphosphate <=> Dihydropteroate. 6-Hydroxymethyl-7,8-dihydropterin diphosphate + 4-Aminobenzoate <=> Diphosphate + Dihydropteroate (R03067, EC 2.5.1.15). Catalysed by dihydropteroate synthase: folP.
11) Dihydropteroate <=> Dihydrofolate. ATP + Dihydropteroate + L-Glutamate <=> ADP + Orthophosphate + Dihydrofolate (R02237, EC 6.3.2.12, 6.3.2.17). Catalysed by dihydrofolate synthase / folylpolyglutamate synthase: D0851_02625.
12) Dihydrofolate <=> Tetrahydrofolate. Tetrahydrofolate + NAD+ <=> Dihydrofolate + NADH + H+ (R00936, EC 1.5.1.3). Catalysed by dihydrofolate reductase: D0851_17010. Alternatively: Tetrahydrofolate + NADP+ <=> Dihydrofolate + NADPH + H+ (R00939, EC 1.5.1.3). Catalysed by dihydrofolate reductase: D0851_17010.

## De novo purine biosynthesis, PRPP + glutamine => IMP (module M00048, complete in this genome)
1) 5-Phospho-alpha-D-ribose 1-diphosphate + L-Glutamine <=> 5-Phosphoribosylamine. 5-Phosphoribosylamine + Diphosphate + L-Glutamate <=> L-Glutamine + 5-Phospho-alpha-D-ribose 1-diphosphate + H2O (R01072, EC 2.4.2.14). Catalysed by amidophosphoribosyltransferase: D0851_02610.
2) 5-Phosphoribosylamine <=> 5'-Phosphoribosylglycinamide. ATP + 5-Phosphoribosylamine + Glycine <=> ADP + Orthophosphate + 5'-Phosphoribosylglycinamide (R04144, EC 6.3.4.13). Catalysed by phosphoribosylamine---glycine ligase: D0851_10160.
3) 5'-Phosphoribosylglycinamide <=> 5'-Phosphoribosyl-N-formylglycinamide. 10-Formyltetrahydrofolate + 5'-Phosphoribosylglycinamide <=> Tetrahydrofolate + 5'-Phosphoribosyl-N-formylglycinamide (R04325, EC 2.1.2.2). Catalysed by phosphoribosylglycinamide formyltransferase 1: D0851_19925. Alternatively: Formate + ATP + 5'-Phosphoribosylglycinamide <=> ADP + Orthophosphate + 5'-Phosphoribosyl-N-formylglycinamide (R06974, EC 6.3.1.21). Catalysed by phosphoribosylglycinamide formyltransferase 2: D0851_19645.
4) 5'-Phosphoribosyl-N-formylglycinamide <=> 2-(Formamido)-N1-(5'-phosphoribosyl)acetamidine. ATP + 5'-Phosphoribosyl-N-formylglycinamide + L-Glutamine + H2O <=> ADP + Orthophosphate + 2-(Formamido)-N1-(5'-phosphoribosyl)acetamidine + L-Glutamate (R04463, EC 6.3.5.3). Catalysed by phosphoribosylformylglycinamidine synthase: D0851_19590.
5) 2-(Formamido)-N1-(5'-phosphoribosyl)acetamidine <=> Aminoimidazole ribotide. ATP + 2-(Formamido)-N1-(5'-phosphoribosyl)acetamidine <=> ADP + Orthophosphate + Aminoimidazole ribotide (R04208, EC 6.3.3.1). Catalysed by phosphoribosylformylglycinamidine cyclo-ligase: D0851_19930.
6) Aminoimidazole ribotide <=> 5-Carboxyamino-1-(5-phospho-D-ribosyl)imidazole. ATP + Aminoimidazole ribotide + HCO3- <=> ADP + Orthophosphate + 5-Carboxyamino-1-(5-phospho-D-ribosyl)imidazole (R07404, EC 6.3.4.18). Catalysed by 5-(carboxyamino)imidazole ribonucleotide synthase: D0851_05070.
7) 5-Carboxyamino-1-(5-phospho-D-ribosyl)imidazole <=> 1-(5-Phospho-D-ribosyl)-5-amino-4-imidazolecarboxylate (R07405, EC 5.4.99.18). Catalysed by 5-(carboxyamino)imidazole ribonucleotide mutase: purE (D0851_05065).
8) 1-(5-Phospho-D-ribosyl)-5-amino-4-imidazolecarboxylate <=> 1-(5'-Phosphoribosyl)-5-amino-4-(N-succinocarboxamide)-imidazole. ATP + 1-(5-Phospho-D-ribosyl)-5-amino-4-imidazolecarboxylate + L-Aspartate <=> ADP + Orthophosphate + 1-(5'-Phosphoribosyl)-5-amino-4-(N-succinocarboxamide)-imidazole (R04591, EC 6.3.2.6). Catalysed by phosphoribosylaminoimidazole-succinocarboxamide synthase: D0851_03350.
9) 1-(5'-Phosphoribosyl)-5-amino-4-(N-succinocarboxamide)-imidazole <=> 1-(5'-Phosphoribosyl)-5-amino-4-imidazolecarboxamide. 1-(5'-Phosphoribosyl)-5-amino-4-(N-succinocarboxamide)-imidazole <=> Fumarate + 1-(5'-Phosphoribosyl)-5-amino-4-imidazolecarboxamide (R04559, EC 4.3.2.2). Catalysed by adenylosuccinate lyase: D0851_03720.
10) 1-(5'-Phosphoribosyl)-5-amino-4-imidazolecarboxamide <=> 1-(5'-Phosphoribosyl)-5-formamido-4-imidazolecarboxamide. 10-Formyltetrahydrofolate + 1-(5'-Phosphoribosyl)-5-amino-4-imidazolecarboxamide <=> Tetrahydrofolate + 1-(5'-Phosphoribosyl)-5-formamido-4-imidazolecarboxamide (R04560, EC 2.1.2.3). Catalysed by phosphoribosylaminoimidazolecarboxamide formyltransferase / IMP cyclohydrolase: purH (D0851_10155).
11) 1-(5'-Phosphoribosyl)-5-formamido-4-imidazolecarboxamide <=> IMP. IMP + H2O <=> 1-(5'-Phosphoribosyl)-5-formamido-4-imidazolecarboxamide (R01127, EC 3.5.4.10). Catalysed by phosphoribosylaminoimidazolecarboxamide formyltransferase / IMP cyclohydrolase: purH.

## Pentose phosphate pathway (Pentose phosphate cycle) (module M00004, complete in this genome)
1) beta-D-Glucose 6-phosphate <=> D-Glucono-1,5-lactone 6-phosphate. beta-D-Glucose 6-phosphate + NADP+ <=> D-Glucono-1,5-lactone 6-phosphate + NADPH + H+ (R02736, EC 1.1.1.363, 1.1.1.49). Catalysed by glucose-6-phosphate 1-dehydrogenase: zwf (D0851_02215), zwf (D0851_04065). Alternatively: beta-D-Glucose 6-phosphate + NAD+ <=> D-Glucono-1,5-lactone 6-phosphate + NADH + H+ (R10907, EC 1.1.1.363). Catalysed by glucose-6-phosphate 1-dehydrogenase: zwf.
2) D-Glucono-1,5-lactone 6-phosphate <=> 6-Phospho-D-gluconate. D-Glucono-1,5-lactone 6-phosphate + H2O <=> 6-Phospho-D-gluconate (R02035, EC 3.1.1.31). Catalysed by 6-phosphogluconolactonase: pgl (D0851_04060).
3) 6-Phospho-D-gluconate <=> D-Ribulose 5-phosphate. 6-Phospho-D-gluconate + NADP+ <=> D-Ribulose 5-phosphate + CO2 + NADPH + H+ (R01528, EC 1.1.1.44). Catalysed by 6-phosphogluconate dehydrogenase: gnd (D0851_02220). Alternatively: 6-Phospho-D-gluconate + NAD+ <=> D-Ribulose 5-phosphate + CO2 + NADH + H+ (R10221, EC 1.1.1.343). Catalysed by 6-phosphogluconate dehydrogenase: gnd.
4) D-Ribulose 5-phosphate <=> D-Xylulose 5-phosphate (R01529, EC 5.1.3.1). Catalysed by ribulose-phosphate 3-epimerase: D0851_10440.
5) From the product of step 3: D-Ribulose 5-phosphate <=> D-Ribose 5-phosphate. D-Ribose 5-phosphate <=> D-Ribulose 5-phosphate (R01056, EC 5.3.1.6). Catalysed by ribose 5-phosphate isomerase A: rpiA (D0851_10085).
6) D-Ribose 5-phosphate + D-Xylulose 5-phosphate <=> Sedoheptulose 7-phosphate + D-Glyceraldehyde 3-phosphate. Sedoheptulose 7-phosphate + D-Glyceraldehyde 3-phosphate <=> D-Ribose 5-phosphate + D-Xylulose 5-phosphate (R01641, EC 2.2.1.1). Catalysed by transketolase: tkt (D0851_07915).
7) Sedoheptulose 7-phosphate + D-Glyceraldehyde 3-phosphate <=> D-Erythrose 4-phosphate + D-Fructose 6-phosphate (R08575, EC 2.2.1.2). Catalysed by transaldolase: tal (D0851_04460).
8) D-Erythrose 4-phosphate + D-Xylulose 5-phosphate <=> D-Fructose 6-phosphate + D-Glyceraldehyde 3-phosphate. D-Fructose 6-phosphate + D-Glyceraldehyde 3-phosphate <=> D-Erythrose 4-phosphate + D-Xylulose 5-phosphate (R01067, EC 2.2.1.1). Catalysed by transketolase: tkt.
9) D-Fructose 6-phosphate <=> alpha-D-Glucose 6-phosphate. alpha-D-Glucose 6-phosphate <=> D-Fructose 6-phosphate (R13199, EC 5.3.1.9). Catalysed by glucose-6-phosphate isomerase: D0851_15345.
10) alpha-D-Glucose 6-phosphate <=> beta-D-Glucose 6-phosphate (R02739, EC 5.1.3.15, 5.3.1.9). Catalysed by glucose-6-phosphate 1-epimerase: D0851_02930; glucose-6-phosphate isomerase: D0851_15345.

## Citrate cycle (TCA cycle, Krebs cycle) (module M00009, complete in this genome)
1) Acetyl-CoA + Oxaloacetate <=> Citrate. Citrate + CoA <=> Acetyl-CoA + H2O + Oxaloacetate (R00351, EC 2.3.3.1, 2.3.3.5). Catalysed by citrate synthase: gltA (D0851_00935); 2-methylcitrate synthase: D0851_03265.
2) Citrate <=> Isocitrate. Citrate <=> cis-Aconitate + H2O (R01325, EC 4.2.1.3). Catalysed by aconitate hydratase 2 / 2-methylisocitrate dehydratase: D0851_04205; aconitate hydratase A / 2-methylisocitrate dehydratase: acnA (D0851_11170). Then: Isocitrate <=> cis-Aconitate + H2O (R01900, EC 4.2.1.3). Catalysed by aconitate hydratase 2 / 2-methylisocitrate dehydratase: D0851_04205; aconitate hydratase A / 2-methylisocitrate dehydratase: acnA. Alternatively: Citrate <=> Isocitrate (R01324, EC 4.2.1.3). Catalysed by aconitate hydratase 2 / 2-methylisocitrate dehydratase: D0851_04205; aconitate hydratase A / 2-methylisocitrate dehydratase: acnA.
3) Isocitrate <=> 2-Oxoglutarate. Isocitrate + NADP+ <=> Oxalosuccinate + NADPH + H+ (R01899, EC 1.1.1.42). Catalysed by isocitrate dehydrogenase: D0851_12115. Then: Oxalosuccinate <=> 2-Oxoglutarate + CO2 (R00268, EC 1.1.1.42). Catalysed by isocitrate dehydrogenase: D0851_12115. Alternatively: Isocitrate + NADP+ <=> 2-Oxoglutarate + CO2 + NADPH + H+ (R00267, EC 1.1.1.42). Catalysed by isocitrate dehydrogenase: D0851_12115.
